One subsystem of AGORA2 Streptococcus mitis SK569, a genome-scale metabolic model of Streptococcus mitis SK569, version 2.01: 13 reactions and 20 genes.

- H2O + Lactose 6-phosphate <-> 6-Phospho-D-galactose + D-glucose in the cytosol. 6-phospho-beta-galactosidase (EC 3.2.1.85), no gene assigned.
- H2O + Lactose 6-phosphate <-> 6-Phospho-D-galactose + beta D-glucose in the cytosol. 6-phospho-beta-galactosidase (EC 3.2.1.85), encoded by WP_000169283.1 or HMPREF9959_RS08205. MetaNetX MNXR59466.
- 6-Phospho-D-galactose <-> D-Tagatose 6-phosphate in the cytosol. galactose-6-phosphate isomerase (EC 5.3.1.26), encoded by HMPREF9959_RS08170 or HMPREF9959_RS08175. MetaNetX MNXR55526.
- 3-Ketolactose + H2O <-> 3-Keto-beta-D-galactose + beta D-glucose in the cytosol. 3-Ketolactose galactohydrolase, encoded by HMPREF9959_RS03670 or HMPREF9959_RS03505 or HMPREF9959_RS05080 or WP_000196545.1 or WP_025171641.1.
- 2-Dehydro-3-deoxy-D-galactonate 6-phosphate <-> Glyceraldehyde 3-phosphate + Pyruvate in the cytosol. 2-dehydro-3-deoxy-6-phosphogalactonate aldolase (EC 4.1.2.21), encoded by HMPREF9959_RS11325. MetaNetX MNXR55208.
- D-Tagatose 1,6-biphosphate <-> Dihydroxyacetone phosphate + Glyceraldehyde 3-phosphate in the cytosol. Tagatose-bisphosphate aldolase (EC 4.1.2.40), encoded by HMPREF9959_RS08185. MetaNetX MNXR51075.
- H2O + Lactose -> D-Galactose + D-glucose in the cytosol. b-galactosidase (EC 3.2.1.23), encoded by (HMPREF9959_RS03670 or HMPREF9959_RS03505 or WP_025171641.1 or HMPREF9959_RS05080 or WP_000196545.1) or (WP_025171641.1 or WP_000196545.1 or HMPREF9959_RS05080 or HMPREF9959_RS03505 or HMPREF9959_RS03670). MetaNetX MNXR93705.
- ATP + D-Galactose -> ADP + D-galactopyranose 1-phosphate + H+ in the cytosol. Galactokinase (EC 2.7.1.6), encoded by WP_000191946.1 or HMPREF9959_RS09935. MetaNetX MNXR32659.
- D-galactopyranose 1-phosphate + H+ + UTP <-> Diphosphate + UDP-D-galactose(2-) in the cytosol. Galactose-1-Phosphate Uridylyltransferase (EC 2.7.7.10, 2.7.7.64), encoded by HMPREF9959_RS09940 or WP_000176975.1. Rhea 14212; KEGG R00502; MetaNetX MNXR100014.
- UDPglucose <-> UDP-D-galactose(2-) in the cytosol. UDPglucose 4-Epimerase (EC 5.1.3.2), encoded by HMPREF9959_RS07185 or WP_001156550.1. KEGG R00291; MetaNetX MNXR105057.
- D-galactopyranose 1-phosphate + UDPglucose <-> D-Glucose 1-phosphate + UDP-D-galactose(2-) in the cytosol. UDPglucose-Hexose-1-Phosphate Uridylyltransferase (EC 2.7.7.12), no gene assigned. KEGG R00955; MetaNetX MNXR105090.
- D-Glucose 1-phosphate + H+ + UTP <-> Diphosphate + UDPglucose in the cytosol. UTP-Glucose-1-Phosphate Uridylyltransferase (EC 2.7.7.9), encoded by WP_000202236.1 or HMPREF9959_RS11810. MetaNetX MNXR69105.
- 1,4-Lactone + H2O <-> 4-Hydroxyacid + H+ in the cytosol. 1,4-Lactone hydroxyacylhydrolase, encoded by WP_000163939.1.

Subsystem: Galactose metabolism